Methane metabolism - Xylella fastidiosa M23
KEGG pathway xfn00680
Organism: Xylella fastidiosa M23 (Prokaryotes > Bacteria > other Gammaproteobacteria > Xylella)
Projected from a reference pathway through KEGG orthologs, so not all of it need apply to this organism.
Class: Metabolism > Energy metabolism

Methane is metabolized principally by methanotrophs and methanogens in the global carbon cycle. Methanotrophs consume methane as the only source of carbon, while methanogens produce methane as a metabolic byproduct. Methylotrophs, which are microorganisms that can obtain energy for growth by oxidizing one-carbon compounds, such as methanol and methane, are situated between methanotrophs and methanogens. Methanogens can obtain energy for growth by converting a limited number of substrates to methane under anaerobic conditions. Three types of methanogenic pathways are known: CO2 to methane, methanol to methane, and acetate to methane. Methanogens use 2-mercaptoethanesulfonate (CoM; coenzyme M) as the terminal methyl carrier in methanogenesis and have four enzymes for CoM biosynthesis. Coenzyme B-Coenzyme M heterodisulfide reductase (Hdr), requiring for the final reaction steps of methanogenic pathway, is divided into two types: cytoplasmic HdrABC in most methanogens and membrane-bound HdrED in Methanosarcina species. In methanotrophs and methyltrophs methane is oxidized to form formaldehyde, which is at the diverging point for further oxidation to CO2 for energy source and assimilation for biosynthesis. There are three pathways that convert formaldehyde to C2 or C3 compounds: serine pathway, ribulose monophosphate pathway, and xylulose monophosphate pathway. The first two pathways are found in prokaryotes and the third is found in yeast. As a special case of methylotrophs, various amines can be used as carbon sources in trimethylamine metabolism.

[Serine biosynthesis, glycerate-3P => serine (module M00020, partly present)]
Step 1: 3-Phospho-D-glycerate => 3-Phosphonooxypyruvate. 3-Phospho-D-glycerate + NAD+ <=> 3-Phosphonooxypyruvate + NADH + H+ (R01513, EC 1.1.1.95). Catalysed by D-3-phosphoglycerate dehydrogenase / 2-oxoglutarate reductase: XfasM23_1340.
Step 2: 3-Phosphonooxypyruvate => O-Phospho-L-serine. O-Phospho-L-serine + 2-Oxoglutarate <=> 3-Phosphonooxypyruvate + L-Glutamate (R04173, EC 2.6.1.52). Catalysed by phosphoserine aminotransferase: XfasM23_1443.
Step 3: O-Phospho-L-serine => L-Serine. Reaction R00582. No gene is listed for this step.

[Further reactions]
* Glycine => L-Serine. 5,10-Methylenetetrahydrofolate + Glycine + H2O <=> Tetrahydrofolate + L-Serine (R00945, EC 2.1.2.1). Catalysed by glycine hydroxymethyltransferase: XfasM23_1851.
* 2-Phospho-D-glycerate <=> Phosphoenolpyruvate. 2-Phospho-D-glycerate <=> Phosphoenolpyruvate + H2O (R00658, EC 4.2.1.11). Catalysed by enolase 1/2/3: XfasM23_0568.
* Oxaloacetate => (S)-Malate. (S)-Malate + NAD+ <=> Oxaloacetate + NADH + H+ (R00342, EC 1.1.1.37). Catalysed by malate dehydrogenase: XfasM23_0485.
* Acetate <=> Acetyl-CoA. ATP + Acetate + CoA <=> AMP + Diphosphate + Acetyl-CoA (R00235, EC 6.2.1.1). Catalysed by acetyl-CoA synthetase: XfasM23_1381.
* (2R)-3-Sulfolactate => 3-Sulfopyruvate. (2R)-3-Sulfolactate + NAD+ <=> 3-Sulfopyruvate + NADH + H+ (R07136, EC 1.1.1.37). Catalysed by malate dehydrogenase: XfasM23_0485.
* Glycerone phosphate <=> D-Fructose 1,6-bisphosphate. D-Fructose 1,6-bisphosphate <=> Glycerone phosphate + D-Glyceraldehyde 3-phosphate (R01068, EC 4.1.2.13). Catalysed by fructose-bisphosphate aldolase, class I: XfasM23_1946.
* D-Fructose 6-phosphate => D-Fructose 1,6-bisphosphate. ATP + D-Fructose 6-phosphate <=> ADP + D-Fructose 1,6-bisphosphate (R00756, EC 2.7.1.11). Catalysed by ATP-dependent phosphofructokinase / diphosphate-dependent phosphofructokinase: XfasM23_0209.
* L-Serine => 5,10-Methylenetetrahydromethanopterin. L-Serine + 5,6,7,8-Tetrahydromethanopterin <=> 5,10-Methylenetetrahydromethanopterin + Glycine + H2O (R09099, EC 2.1.2.1). Catalysed by glycine hydroxymethyltransferase: XfasM23_1851.
* 2-Phospho-D-glycerate <=> 3-Phospho-D-glycerate (R01518, EC 5.4.2.11). Catalysed by 2,3-bisphosphoglycerate-dependent phosphoglycerate mutase: XfasM23_0953.
* Pyruvate => Phosphoenolpyruvate. ATP + Pyruvate + H2O <=> AMP + Phosphoenolpyruvate + Orthophosphate (R00199, EC 2.7.9.2). Catalysed by pyruvate, water dikinase: XfasM23_0548.

[Compounds on the reference map, across all species]
CO2; Pyruvate; Acetyl-CoA; Acetate; Oxaloacetate; Glycine; Glyoxylate; Formate; L-Serine; Formaldehyde; Phosphoenolpyruvate; L-Tyrosine; D-Fructose 6-phosphate; Tetrahydrofolate; Glycerone phosphate; D-Glyceraldehyde 3-phosphate; Methanol; 5,10-Methylenetetrahydrofolate; (S)-Malate; Hydroxypyruvate; Glycerone; 3-Phospho-D-glycerate; D-Ribulose 5-phosphate; Methylamine; Acetyl phosphate; D-Xylulose 5-phosphate; CO; D-Glycerate; 2-Oxoadipate; D-Fructose 1,6-bisphosphate; Tyramine; Dimethylamine; Trimethylamine; Sulfoacetaldehyde; 2-Phospho-D-glycerate; Methanofuran; Coenzyme F420; Formylmethanofuran; O-Phospho-L-serine; S-Formylglutathione; N-Methyl-L-glutamate; Reduced coenzyme F420; Trimethylamine N-oxide; 5,6,7,8-Tetrahydromethanopterin; 5-Formyl-5,6,7,8-tetrahydromethanopterin; Methane; 3-Phosphonooxypyruvate; Coenzyme M; 2-(Methylthio)ethanesulfonate; 5,10-Methenyltetrahydromethanopterin; L-Malyl-CoA; 5,10-Methylenetetrahydromethanopterin; 5-Methyl-5,6,7,8-tetrahydromethanopterin; Coenzyme B; 5-Amino-6-(1-D-ribitylamino)uracil; Coenzyme M 7-mercaptoheptanoylthreonine-phosphate heterodisulfide; 3-Sulfopyruvate; D-arabino-Hex-3-ulose 6-phosphate; (2R)-O-Phospho-3-sulfolactate; (2R)-3-Sulfolactate; S-(Hydroxymethyl)glutathione; (R)-(Homo)2-citrate; 2-Oxopimelate; 2-Oxosuberate; 7-Oxoheptanoic acid; 7-Mercaptoheptanoic acid; 7-Mercaptoheptanoylthreonine; (-)-threo-Iso(homo)2-citrate; (R)-(Homo)3-citrate; (-)-threo-Iso(homo)3-citrate; 5-Methyl-H4SPT; Tetrahydrosarcinapterin; Coenzyme F420-3; Coenzyme F420-1; Coenzyme F420-0; 7,8-Didemethyl-8-hydroxy-5-deazariboflavin; (2S)-Lactyl-2-diphospho-5'-guanosine; (2S)-2-Phospholactate; cis-(Homo)2-aconitate; cis-(Homo)3-aconitate; gamma-Glutamyltyramine; (5-Formylfuran-3-yl)methyl phosphate; [5-(Aminomethyl)furan-3-yl]methyl phosphate; [5-(Aminomethyl)furan-3-yl]methyl diphosphate; (4-{4-[2-(gamma-L-Glutamylamino)ethyl]phenoxymethyl}furan-2-yl)methanamine; 5-Amino-5-(4-hydroxybenzyl)-6-(D-ribitylimino)-5,6-dihydrouracil; Dehydro coenzyme F420-0; Enolpyruvoyl-2-diphospho-5'-guanosine

[Related pathways]
* Glycolysis / Gluconeogenesis; Pentose phosphate pathway; Glycine, serine and threonine metabolism; Lysine biosynthesis; Glyoxylate and dicarboxylate metabolism; Other carbon fixation pathways; Riboflavin metabolism; Folate biosynthesis; Nitrogen metabolism; Sulfur metabolism
